One subsystem of AGORA2 Escherichia coli AD30, a genome-scale metabolic model of Escherichia coli AD30, version 2.01: 10 reactions and 6 genes.

1. N-Acetyl-D-galactosaminyl-(N-acetylneuraminyl)-D-galactosyl-D-glucosylceramide Hydrolase
   N-Acetyl-D-galactosaminyl-1,4-beta-N-acetylneuraminyl-2,3-alpha-D- galactosyl-1,4-beta-D-glucosylceramide + Water <-> N-acetylneuraminate + GA2  (cytosol)
   Genes: WP_000871514.1

2. (N-Acetylneuraminyl)-D-galactosyl-D-glucosylceramide hydrolase
   beta-D-Galactosyl-1,4-beta-D-glucosylceramide + N-acetylneuraminate <-> alpha-N-acetylneuraminosyl-(2->3)-beta-D-galactosyl-(1->4)-beta-D-glucosylceramide(1-) + Water  (cytosol)
   Genes: WP_000871514.1

3. beta-D-Galactosyl-1,4-beta-D-glucosylceramide galactohydrolase
   beta-D-Galactosyl-1,4-beta-D-glucosylceramide + Water <-> D-Galactose + D-glucosyl-N-acylsphingosine  (cytosol)
   Genes: ECAD30_RS12500

4. beta-D-Galactosyl-1,4-beta-D-glucosylceramide galactohydrolase
   beta-D-Galactosyl-1,4-beta-D-glucosylceramide + Water <-> beta D-Galactose + D-glucosyl-N-acylsphingosine  (cytosol)
   Genes: ECAD30_RS12500

5. Sialidase, Cytosol (Neu2)
   N-acetylneuraminosyl-D-galactosyl-N-acetyl-D-galactosaminyl-(N-acetylneuraminosyl)-D-galactosyl-D-glucosylceramide dianion + Water -> N-acetylneuraminate + ganglioside GM1  (cytosol)
   Genes: WP_000871514.1

6. Serine C-Palmitoyltransferase, EC 2.3.1.50
   proton + Palmitoyl-CoA (n-C16:0CoA) + L-serine -> (2S)-1-hydroxy-3-oxooctadecan-2-aminium + Carbon dioxide + Coenzyme A  (cytosol)
   Genes: WP_000184809.1

7. S-Adenosyl-L-Methionine:Methylethanolamine Phosphate N-Methyltransferase, EC 2.1.1.103
   N-methylethanolaminium phosphate(1-) + S-Adenosyl-L-methionine <-> Phosphodimethylethanolamine + S-Adenosyl-L-homocysteine + 2 proton  (cytosol)
   Genes: WP_000139109.1

8. S-Adenosyl-L-Methionine:Phosphodimethylethanolamine N-Methyltransferase, EC 2.1.1.103
   Phosphodimethylethanolamine + S-Adenosyl-L-methionine <-> S-Adenosyl-L-homocysteine + choline phosphate(1-)  (cytosol)
   Genes: WP_000139109.1

9. Sphingomyelin Phosphodiesterase, EC 3.1.4.12
   Water + sphingomyelin betaine -> choline phosphate(1-) + N-acylsphingosine + proton  (cytosol)
   Genes: ECAD30_RS11820

10. Sphingomyelin Synthase (Homo Sapiens)
   N-acylsphingosine + Phosphatidylcholine -> diglyceride + sphingomyelin betaine  (cytosol)
   Genes: WP_000461657.1

Subsystem: Sphingolipid metabolism